A KEGG organism pathway
Organism: Xylella fastidiosa Hib4 (Prokaryotes > Bacteria > other Gammaproteobacteria > Xylella)
Derived from the reference map by orthology, which does not show that the pathway is active here.

Interactions and regulation (reference wiring, genes placed by orthology)
* ptsP activates XFHB_03920 [ptsH] by phosphorylation.
* XFHB_03920 [ptsH] activates XFHB_03925 [manXa] by phosphorylation.
* XFHB_03925 [manXa] is linked to D-Mannose 6-phosphate (relation type not given).
* D-Mannose is linked to XFHB_03925 [manXa] (relation type not given).

Genes
* XFHB_03920: HPr family phosphocarrier protein [K02784]
* XFHB_03925: PTS sugar transporter subunit IIA [K02793; EC 2.7.1.191]
* ptsP (XFHB_03915): phosphoenolpyruvate--protein phosphotransferase [K08483; EC 2.7.3.9]

Name of this pathway: Phosphotransferase system (PTS) - Xylella fastidiosa Hib4
KEGG pathway xfh02060
Class: Environmental Information Processing > Membrane transport

The phosphoenolpyruvate (PEP)-dependent phosphotransferase system (PTS) is a major mechanism used by bacteria for uptake of carbohydrates, particularly hexoses, hexitols, and disaccharides, where the source of energy is from PEP. The PTS consists of two general components, enzyme I (EI) and histidine phosphocarrier protein (HPr), and of membrane-bound sugar specific permeases (enzymes II). Each enzyme II (EII) complex consists of one or two hydrophobic integral membrane domains (domains C and D) and two hydrophilic domains (domains A and B). EII complexes may exist as distinct proteins or as a single multidomain protein. The PTS catalyzes the uptake of carbohydrates and their conversion into their respective phosphoesters during transport. There are four successive phosphoryl transfers in the PTS. Initial autophosphorylation of EI, using PEP as a substrate, is followed by transfer of the phosphoryl group from EI to HPr. EIIA catalyzes the self-phosphoryl transfer from HPr after which the phosphoryl group is transferred to histidine or cysteine residues of EIIB. The sugar is transported through the membrane-bound EIIC and is phosphorylated by the appropriate sugar-specific EIIB.
